glycine biosynthesis II in Clostridium sp. 27_14
Subsystem of 1896979.0 (lanl/friendlyNets), a genome-scale metabolic model of Clostridium sp. 27_14. It holds 3 reactions.
The model file names no subsystems; reactions are grouped by the subsystem or pathway that their identifiers have in BiGG, VMH, KEGG or MetaCyc, so a group may be only a fragment of its pathway.

1. RXN-8629 (rxn25042_c0), EC 1.8.1.4
   DIHYDROLIPOYL-GCVH + NAD → PROTEIN-LIPOYLLYSINE + NADH + H+  (cytosol)

2. glycine:H-protein-lipoyllysine oxidoreductase (decarboxylating, acceptor-amino-methylating) (rxn19764_c0), EC 1.4.4.2
   Glycine + H+ + PROTEIN-LIPOYLLYSINE → CO2 + AMINOMETHYLDIHYDROLIPOYL-GCVH  (cytosol)

3. [protein]-8-S-aminomethyldihydrolipoyllysine:tetrahydrofolate aminomethyltransferase (ammonia-forming) (rxn19766_c0), EC 2.1.2.10
   AMINOMETHYLDIHYDROLIPOYL-GCVH + Tetrahydrofolate → NH3 + 5-10-Methylenetetrahydrofolate + DIHYDROLIPOYL-GCVH  (cytosol)